Cardiolipin Biosynthesis CL(a-13:0/i-17:0/i-18:0/25:0) (SMP0453557, PW471157)

Organism: Homo sapiens
Category: Metabolite Pathway / Metabolic

Summary:
Cardiolipin (CL) is an important component of the inner mitochondrial membrane where it constitutes about 20% of the total lipid composition. It is essential for the optimal function of numerous enzymes that are involved in mitochondrial energy metabolism (Wikipedia). Cardiolipin biosynthesis occurs mainly in the mitochondria, but there also exists an alternative synthesis route for CDP-diacylglycerol that takes place in the endoplasmic reticulum. This second route may supplement this pathway. All membrane-localized enzymes are coloured dark green in the image. First, dihydroxyacetone phosphate (or glycerone phosphate) from glycolysis is used by the cytosolic enzyme glycerol-3-phosphate dehydrogenase [NAD(+)] to synthesize sn-glycerol 3-phosphate. Second, the mitochondrial outer membrane enzyme glycerol-3-phosphate acyltransferase esterifies an acyl-group to the sn-1 position of sn-glycerol 3-phosphate to form 1-acyl-sn-glycerol 3-phosphate (lysophosphatidic acid or LPA). Third, the enzyme 1-acyl-sn-glycerol-3-phosphate acyltransferase converts LPA into phosphatidic acid (PA or 1,2-diacyl-sn-glycerol 3-phosphate) by esterifying an acyl-group to the sn-2 position of the glycerol backbone. PA is then transferred to the inner mitochondrial membrane to continue cardiolipin synthesis. Fourth, magnesium-dependent phosphatidate cytidylyltransferase catalyzes the conversion of PA into CDP-diacylglycerol. Fifth, CDP-diacylglycerol--glycerol-3-phosphate 3-phosphatidyltransferase synthesizes phosphatidylglycerophosphate (PGP). Sixth, phosphatidylglycerophosphatase and protein-tyrosine phosphatase dephosphorylates PGP to form phosphatidylglycerol (PG). Last, cardiolipin synthase catalyzes the synthesis of cardiolipin by transferring a phosphatidyl group from a second CDP-diacylglycerol to PG. It requires a divalent metal cation cofactor.

Proteins:
Glycerol-3-phosphate dehydrogenase [NAD(+)], cytoplasmic (GPD1, P21695); 1-Acyl-sn-glycerol-3-phosphate acyltransferase epsilon (AGPAT5, Q9NUQ2); Phosphatidate cytidylyltransferase 2 (CDS2, O95674); CDP-diacylglycerol--glycerol-3-phosphate 3-phosphatidyltransferase, mitochondrial (PGS1, Q32NB8); Phosphatidylglycerophosphatase and protein-tyrosine phosphatase 1 (PTPMT1, Q8WUK0); Cardiolipin synthase (CRLS1, Q9UJA2); Glycerol-3-phosphate acyltransferase

Genes in the diagram:
GPAM

Metabolites:
Anteisotridecanoyl-CoA; CDP-DG(a-13:0/i-17:0); Coenzyme A; Cytidine monophosphate; Cytidine triphosphate; Dihydroxyacetone phosphate; Glycerol 3-phosphate; Hydrogen Ion; Isoheptadecanoyl-CoA; LysoPA(a-13:0/0:0); NAD; NADH; PA(a-13:0/i-17:0); PG(16:0/16:0); PGP(a-13:0/i-17:0); Phosphate; Pyrophosphate; Water

Reactions among these elements:
1. Dihydroxyacetone phosphate + NADH => Glycerol 3-phosphate + NAD; catalyst: Glycerol-3-phosphate dehydrogenase [NAD(+)], cytoplasmic (GPD1)
2. Anteisotridecanoyl-CoA + Glycerol 3-phosphate => Coenzyme A + LysoPA(a-13:0/0:0); catalyst: Glycerol-3-phosphate acyltransferase (GPAM)
3. LysoPA(a-13:0/0:0) + Isoheptadecanoyl-CoA => PA(a-13:0/i-17:0) + Coenzyme A; catalyst: 1-Acyl-sn-glycerol-3-phosphate acyltransferase epsilon (AGPAT5)
4. Cytidine triphosphate + PA(a-13:0/i-17:0) => Pyrophosphate + CDP-DG(a-13:0/i-17:0); catalyst: Phosphatidate cytidylyltransferase 2 (CDS2)
5. CDP-DG(a-13:0/i-17:0) + Glycerol 3-phosphate => PGP(a-13:0/i-17:0) + Cytidine monophosphate; catalyst: CDP-diacylglycerol--glycerol-3-phosphate 3-phosphatidyltransferase, mitochondrial (PGS1)

References:
PMID 16678169, PMID 21173190, PMID 22409430, PMID 16460752, PMID 24549054, PMID 7772607, PMID 14702039, PMID 17974005